Pathway: Nitrogen cycle - Acinetobacter yuyunsongii
KEGG pathway ayu01310
Organism: Acinetobacter yuyunsongii (Prokaryotes > Bacteria > other Gammaproteobacteria > Acinetobacter)
Projected from a reference pathway through KEGG orthologs, so not all of it need apply to this organism.
Only part of this genome's gene assignments is listed here.
Class: Pathway map

This map is essentially the same as map00910 Nitrogen metabolism, but an emphasis here is how chemical compounds are transformed as a biogeochemical cycle and how different microorganisms are involved in specific transformation processes represented by KEGG module M numbers. They include: nitrogen fixation of converting atmospheric nitrogen to ammonia by diazotrophs, such as Rhizobium and Klebsiella, nitrification or oxidation of ammonia to nitrite and nitrate by denitrifying bacteria, such as Nitrosospira, denitrification or reduction of nitrate ultimately to molecular nitrogen by denitrifying bacteria, such as Pseudomonas, dissimilatory nitrate reduction from nitrate to ammonia by many bacteria including Enterobacteria, and annamox or anaerobic ammonium oxidation for conversion of nitrite and ammonium ion directly to molecular nitrogen by certain Planctomycetota. In the nitrogen cycle, eukaryotes are involved only in the energy-consuming assimilatory nitrate reduction. More details of organism groups responsible for each transformation step can be viewed from Taxonomy mapping.

Reactions
- Nitrite => Ammonia. Ammonia + 3 NAD+ + 2 H2O <=> Nitrite + 3 NADH + 3 H+ (R00787, EC 1.7.1.4). Catalysed by nitrite reductase [NAD(P)H] large subunit: nirD (ABLB98_06745).
